Pathway: Fatty acid metabolism - Reichenbachiella agarivorans
KEGG pathway rek01212
Organism: Reichenbachiella agarivorans (Prokaryotes > Bacteria > Bacteroidota > Reichenbachiella)
Derived from the reference map by orthology, which does not show that the pathway is active here.
Class: Pathway map

Fatty acid biosynthesis, initiation (module M00082, complete in this genome):
Step 1: Acetyl-CoA => Malonyl-CoA. ATP + Acetyl-CoA + HCO3- <=> ADP + Orthophosphate + Malonyl-CoA (R00742, EC 6.4.1.2). Catalysed by acetyl-CoA carboxylase, biotin carboxylase subunit: accC (N6H18_09630), accC (N6H18_16280); acetyl-CoA carboxylase carboxyl transferase subunit alpha: N6H18_17730; acetyl-CoA carboxylase carboxyl transferase subunit beta: accD (N6H18_03835); acetyl-CoA carboxylase biotin carboxyl carrier protein: accB (N6H18_09635).
Step 2: Malonyl-CoA => Malonyl-[acyl-carrier protein]. Malonyl-CoA + Acyl-carrier protein <=> CoA + Malonyl-[acyl-carrier protein] (R01626, EC 2.3.1.39). Catalysed by [acyl-carrier-protein] S-malonyltransferase: fabD (N6H18_11785).
Step 3: From the substrate of step 1: Acetyl-CoA => Acetyl-[acyl-carrier protein]. Reaction R01624. No gene is listed for this step.
Step 4: Acetyl-[acyl-carrier protein] + Malonyl-[acyl-carrier protein] => Acetoacetyl-[acp]. Acetyl-[acyl-carrier protein] + Malonyl-[acyl-carrier protein] <=> Acetoacetyl-[acp] + CO2 + Acyl-carrier protein (R04355, EC 2.3.1.179, 2.3.1.41). Catalysed by 3-oxoacyl-[acyl-carrier-protein] synthase I: N6H18_00925, N6H18_10400, N6H18_10425, N6H18_10440; 3-oxoacyl-[acyl-carrier-protein] synthase II: fabF (N6H18_13120), fabF (N6H18_18400).
- Alternative to steps 3-4: Acetyl-CoA + Malonyl-[acyl-carrier protein] => Acetoacetyl-[acp]. Acetyl-CoA + Malonyl-[acyl-carrier protein] <=> Acetoacetyl-[acp] + CoA + CO2 (R10707, EC 2.3.1.180). Catalysed by 3-oxoacyl-[acyl-carrier-protein] synthase III: N6H18_00955, N6H18_03570, N6H18_09645.

beta-Oxidation (module M00087, partly present):
Step 1: Palmitoyl-CoA => trans-Hexadec-2-enoyl-CoA. Palmitoyl-CoA + FAD <=> trans-Hexadec-2-enoyl-CoA + FADH2 (R01279, EC 1.3.3.6). Catalysed by acyl-CoA oxidase: N6H18_18185.
Step 2: trans-Hexadec-2-enoyl-CoA <=> (S)-3-Hydroxyhexadecanoyl-CoA. Reaction R04738. No gene is listed for this step.
Step 3: (S)-3-Hydroxyhexadecanoyl-CoA <=> 3-Oxopalmitoyl-CoA. (S)-3-Hydroxyhexadecanoyl-CoA + NAD+ <=> 3-Oxopalmitoyl-CoA + NADH + H+ (R04737, EC 1.1.1.35). Catalysed by 3-hydroxyacyl-CoA dehydrogenase: N6H18_05575.
Step 4: 3-Oxopalmitoyl-CoA <=> Tetradecanoyl-CoA + Acetyl-CoA. Tetradecanoyl-CoA + Acetyl-CoA <=> CoA + 3-Oxopalmitoyl-CoA (R03991, EC 2.3.1.16). Catalysed by acetyl-CoA acyltransferase: N6H18_05565.
Step 5: Tetradecanoyl-CoA => trans-Tetradec-2-enoyl-CoA. Tetradecanoyl-CoA + FAD <=> trans-Tetradec-2-enoyl-CoA + FADH2 (R03990, EC 1.3.3.6). Catalysed by acyl-CoA oxidase: N6H18_18185.
Step 6: trans-Tetradec-2-enoyl-CoA <=> (S)-3-Hydroxytetradecanoyl-CoA. Reaction R04740. No gene is listed for this step.
Step 7: (S)-3-Hydroxytetradecanoyl-CoA <=> 3-Oxotetradecanoyl-CoA. (S)-3-Hydroxytetradecanoyl-CoA + NAD+ <=> 3-Oxotetradecanoyl-CoA + NADH (R04739, EC 1.1.1.35). Catalysed by 3-hydroxyacyl-CoA dehydrogenase: N6H18_05575.
Step 8: 3-Oxotetradecanoyl-CoA <=> Lauroyl-CoA + Acetyl-CoA. Lauroyl-CoA + Acetyl-CoA <=> CoA + 3-Oxotetradecanoyl-CoA (R03858, EC 2.3.1.16). Catalysed by acetyl-CoA acyltransferase: N6H18_05565.
Step 9: Lauroyl-CoA => 2-trans-Dodecenoyl-CoA. Lauroyl-CoA + FAD <=> 2-trans-Dodecenoyl-CoA + FADH2 (R03857, EC 1.3.3.6). Catalysed by acyl-CoA oxidase: N6H18_18185.
Step 10: 2-trans-Dodecenoyl-CoA <=> (S)-3-Hydroxydodecanoyl-CoA. Reaction R04170. No gene is listed for this step.
Step 11: (S)-3-Hydroxydodecanoyl-CoA <=> 3-Oxododecanoyl-CoA. (S)-3-Hydroxydodecanoyl-CoA + NAD+ <=> 3-Oxododecanoyl-CoA + NADH + H+ (R04741, EC 1.1.1.35). Catalysed by 3-hydroxyacyl-CoA dehydrogenase: N6H18_05575.
Step 12: 3-Oxododecanoyl-CoA <=> Decanoyl-CoA + Acetyl-CoA. Decanoyl-CoA + Acetyl-CoA <=> CoA + 3-Oxododecanoyl-CoA (R04742, EC 2.3.1.16). Catalysed by acetyl-CoA acyltransferase: N6H18_05565.
Step 13: Decanoyl-CoA => trans-Dec-2-enoyl-CoA. Decanoyl-CoA + FAD <=> trans-Dec-2-enoyl-CoA + FADH2 (R04754, EC 1.3.3.6). Catalysed by acyl-CoA oxidase: N6H18_18185.
Step 14: trans-Dec-2-enoyl-CoA <=> (S)-Hydroxydecanoyl-CoA. Reaction R04744. No gene is listed for this step.
Step 15: (S)-Hydroxydecanoyl-CoA <=> 3-Oxodecanoyl-CoA. (S)-Hydroxydecanoyl-CoA + NAD+ <=> 3-Oxodecanoyl-CoA + NADH + H+ (R04743, EC 1.1.1.35). Catalysed by 3-hydroxyacyl-CoA dehydrogenase: N6H18_05575.
Step 16: 3-Oxodecanoyl-CoA <=> Octanoyl-CoA + Acetyl-CoA. Octanoyl-CoA + Acetyl-CoA <=> CoA + 3-Oxodecanoyl-CoA (R03778, EC 2.3.1.16). Catalysed by acetyl-CoA acyltransferase: N6H18_05565.
Step 17: Octanoyl-CoA => trans-Oct-2-enoyl-CoA. Octanoyl-CoA + FAD <=> trans-Oct-2-enoyl-CoA + FADH2 (R03777, EC 1.3.3.6). Catalysed by acyl-CoA oxidase: N6H18_18185.
Step 18: trans-Oct-2-enoyl-CoA <=> (S)-3-Hydroxyoctanoyl-CoA. Reaction R04746. No gene is listed for this step.
Step 19: (S)-3-Hydroxyoctanoyl-CoA <=> 3-Oxooctanoyl-CoA. (S)-3-Hydroxyoctanoyl-CoA + NAD+ <=> 3-Oxooctanoyl-CoA + NADH + H+ (R04745, EC 1.1.1.35). Catalysed by 3-hydroxyacyl-CoA dehydrogenase: N6H18_05575.
Step 20: 3-Oxooctanoyl-CoA <=> Hexanoyl-CoA + Acetyl-CoA. Hexanoyl-CoA + Acetyl-CoA <=> CoA + 3-Oxooctanoyl-CoA (R04747, EC 2.3.1.16). Catalysed by acetyl-CoA acyltransferase: N6H18_05565.
Step 21: Hexanoyl-CoA => trans-Hex-2-enoyl-CoA. Hexanoyl-CoA + FAD <=> trans-Hex-2-enoyl-CoA + FADH2 (R04751, EC 1.3.3.6). Catalysed by acyl-CoA oxidase: N6H18_18185.
Step 22: trans-Hex-2-enoyl-CoA <=> (S)-Hydroxyhexanoyl-CoA. Reaction R04749. No gene is listed for this step.
Step 23: (S)-Hydroxyhexanoyl-CoA <=> 3-Oxohexanoyl-CoA. (S)-Hydroxyhexanoyl-CoA + NAD+ <=> 3-Oxohexanoyl-CoA + NADH + H+ (R04748, EC 1.1.1.35). Catalysed by 3-hydroxyacyl-CoA dehydrogenase: N6H18_05575.
Step 24: 3-Oxohexanoyl-CoA <=> Butanoyl-CoA + Acetyl-CoA. Acetyl-CoA + Butanoyl-CoA <=> CoA + 3-Oxohexanoyl-CoA (R01177, EC 2.3.1.16, 2.3.1.9). Catalysed by acetyl-CoA C-acetyltransferase: N6H18_08420; acetyl-CoA acyltransferase: N6H18_05565.
Step 25: Butanoyl-CoA <=> Crotonoyl-CoA. Butanoyl-CoA + FAD <=> FADH2 + Crotonoyl-CoA (R01175, EC 1.3.3.6). Catalysed by acyl-CoA oxidase: N6H18_18185.
Step 26: Crotonoyl-CoA <=> (S)-3-Hydroxybutanoyl-CoA. Reaction R03026. No gene is listed for this step.
Step 27: (S)-3-Hydroxybutanoyl-CoA <=> Acetoacetyl-CoA. (S)-3-Hydroxybutanoyl-CoA + NAD+ <=> Acetoacetyl-CoA + NADH + H+ (R01975, EC 1.1.1.35). Catalysed by 3-hydroxyacyl-CoA dehydrogenase: N6H18_05575.
Step 28: Acetoacetyl-CoA <=> Acetyl-CoA. 2 Acetyl-CoA <=> CoA + Acetoacetyl-CoA (R00238, EC 2.3.1.16, 2.3.1.9). Catalysed by acetyl-CoA C-acetyltransferase: N6H18_08420; acetyl-CoA acyltransferase: N6H18_05565.

Further reactions:
- Acetoacetyl-[acp] => (3R)-3-Hydroxybutanoyl-[acyl-carrier protein]. (3R)-3-Hydroxybutanoyl-[acyl-carrier protein] + NADP+ <=> Acetoacetyl-[acp] + NADPH + H+ (R04533, EC 1.1.1.100). Catalysed by 3-oxoacyl-[acyl-carrier protein] reductase: N6H18_08845, fabG (N6H18_09065), fabG (N6H18_10395), N6H18_12655.
- But-2-enoyl-[acyl-carrier protein] => Butyryl-[acp]. Butyryl-[acp] + NAD+ <=> But-2-enoyl-[acyl-carrier protein] + NADH + H+ (R04429, EC 1.3.1.9). Catalysed by enoyl-[acyl-carrier protein] reductase I: N6H18_09770.
- But-2-enoyl-[acyl-carrier protein] => Butyryl-[acp]. Butyryl-[acp] + NADP+ <=> But-2-enoyl-[acyl-carrier protein] + NADPH + H+ (R04430, EC 1.3.1.10). Catalysed by enoyl-[acyl-carrier protein] reductase I: N6H18_09770.
- Butyryl-[acp] + Malonyl-[acyl-carrier protein] => 3-Oxohexanoyl-[acp]. Butyryl-[acp] + Malonyl-[acyl-carrier protein] <=> 3-Oxohexanoyl-[acp] + CO2 + Acyl-carrier protein (R04952, EC 2.3.1.179, 2.3.1.41). Catalysed by 3-oxoacyl-[acyl-carrier-protein] synthase I: N6H18_00925, N6H18_10400, N6H18_10425, N6H18_10440; 3-oxoacyl-[acyl-carrier-protein] synthase II: fabF.
- 3-Oxohexanoyl-[acp] => (3R)-3-Hydroxyhexanoyl-[acyl-carrier protein]. (3R)-3-Hydroxyhexanoyl-[acyl-carrier protein] + NADP+ <=> 3-Oxohexanoyl-[acp] + NADPH + H+ (R04953, EC 1.1.1.100). Catalysed by 3-oxoacyl-[acyl-carrier protein] reductase: N6H18_08845, fabG, N6H18_12655.
- trans-Hex-2-enoyl-[acp] => Hexanoyl-[acp]. Hexanoyl-[acp] + NAD+ <=> trans-Hex-2-enoyl-[acp] + NADH + H+ (R04955, EC 1.3.1.9). Catalysed by enoyl-[acyl-carrier protein] reductase I: N6H18_09770.
- trans-Hex-2-enoyl-[acp] => Hexanoyl-[acp]. Hexanoyl-[acp] + NADP+ <=> trans-Hex-2-enoyl-[acp] + NADPH + H+ (R04956, EC 1.3.1.10). Catalysed by enoyl-[acyl-carrier protein] reductase I: N6H18_09770.
- Hexanoyl-[acp] + Malonyl-[acyl-carrier protein] => 3-Oxooctanoyl-[acp]. Hexanoyl-[acp] + Malonyl-[acyl-carrier protein] <=> 3-Oxooctanoyl-[acp] + CO2 + Acyl-carrier protein (R04957, EC 2.3.1.179, 2.3.1.41). Catalysed by 3-oxoacyl-[acyl-carrier-protein] synthase I: N6H18_00925, N6H18_10400, N6H18_10425, N6H18_10440; 3-oxoacyl-[acyl-carrier-protein] synthase II: fabF.
- 3-Oxooctanoyl-[acp] => (3R)-3-Hydroxyoctanoyl-[acyl-carrier protein]. (3R)-3-Hydroxyoctanoyl-[acyl-carrier protein] + NADP+ <=> 3-Oxooctanoyl-[acp] + NADPH + H+ (R04536, EC 1.1.1.100). Catalysed by 3-oxoacyl-[acyl-carrier protein] reductase: N6H18_08845, fabG, N6H18_12655.
- trans-Oct-2-enoyl-[acp] => Octanoyl-[acp]. Octanoyl-[acp] + NAD+ <=> trans-Oct-2-enoyl-[acp] + NADH + H+ (R04958, EC 1.3.1.9). Catalysed by enoyl-[acyl-carrier protein] reductase I: N6H18_09770.
- trans-Oct-2-enoyl-[acp] => Octanoyl-[acp]. Octanoyl-[acp] + NADP+ <=> trans-Oct-2-enoyl-[acp] + NADPH + H+ (R04959, EC 1.3.1.10). Catalysed by enoyl-[acyl-carrier protein] reductase I: N6H18_09770.
- Octanoyl-[acp] + Malonyl-[acyl-carrier protein] => 3-Oxodecanoyl-[acp]. Octanoyl-[acp] + Malonyl-[acyl-carrier protein] <=> 3-Oxodecanoyl-[acp] + CO2 + Acyl-carrier protein (R04960, EC 2.3.1.179, 2.3.1.41). Catalysed by 3-oxoacyl-[acyl-carrier-protein] synthase I: N6H18_00925, N6H18_10400, N6H18_10425, N6H18_10440; 3-oxoacyl-[acyl-carrier-protein] synthase II: fabF.
- 3-Oxodecanoyl-[acp] => (3R)-3-Hydroxydecanoyl-[acyl-carrier protein]. (3R)-3-Hydroxydecanoyl-[acyl-carrier protein] + NADP+ <=> 3-Oxodecanoyl-[acp] + NADPH (R04534, EC 1.1.1.100). Catalysed by 3-oxoacyl-[acyl-carrier protein] reductase: N6H18_08845, fabG, N6H18_12655.
- trans-Dec-2-enoyl-[acp] => Decanoyl-[acp]. Decanoyl-[acp] + NAD+ <=> trans-Dec-2-enoyl-[acp] + NADH + H+ (R04961, EC 1.3.1.9). Catalysed by enoyl-[acyl-carrier protein] reductase I: N6H18_09770.
- trans-Dec-2-enoyl-[acp] => Decanoyl-[acp]. Decanoyl-[acp] + NADP+ <=> trans-Dec-2-enoyl-[acp] + NADPH + H+ (R04962, EC 1.3.1.10). Catalysed by enoyl-[acyl-carrier protein] reductase I: N6H18_09770.
- Decanoyl-[acp] + Malonyl-[acyl-carrier protein] => 3-Oxododecanoyl-[acp]. Decanoyl-[acp] + Malonyl-[acyl-carrier protein] <=> 3-Oxododecanoyl-[acp] + CO2 + Acyl-carrier protein (R04963, EC 2.3.1.179, 2.3.1.41). Catalysed by 3-oxoacyl-[acyl-carrier-protein] synthase I: N6H18_00925, N6H18_10400, N6H18_10425, N6H18_10440; 3-oxoacyl-[acyl-carrier-protein] synthase II: fabF.
- 3-Oxododecanoyl-[acp] => (3R)-3-Hydroxydodecanoyl-[acyl-carrier protein]. (3R)-3-Hydroxydodecanoyl-[acyl-carrier protein] + NADP+ <=> 3-Oxododecanoyl-[acp] + NADPH + H+ (R04964, EC 1.1.1.100). Catalysed by 3-oxoacyl-[acyl-carrier protein] reductase: N6H18_08845, fabG, N6H18_12655.
- trans-Dodec-2-enoyl-[acp] => Dodecanoyl-[acyl-carrier protein]. Dodecanoyl-[acyl-carrier protein] + NAD+ <=> trans-Dodec-2-enoyl-[acp] + NADH + H+ (R04724, EC 1.3.1.9). Catalysed by enoyl-[acyl-carrier protein] reductase I: N6H18_09770.
- trans-Dodec-2-enoyl-[acp] => Dodecanoyl-[acyl-carrier protein]. Dodecanoyl-[acyl-carrier protein] + NADP+ <=> trans-Dodec-2-enoyl-[acp] + NADPH + H+ (R04725, EC 1.3.1.10). Catalysed by enoyl-[acyl-carrier protein] reductase I: N6H18_09770.
- Dodecanoyl-[acyl-carrier protein] + Malonyl-[acyl-carrier protein] => 3-Oxotetradecanoyl-[acp]. Dodecanoyl-[acyl-carrier protein] + Malonyl-[acyl-carrier protein] <=> 3-Oxotetradecanoyl-[acp] + CO2 + Acyl-carrier protein (R04726, EC 2.3.1.179, 2.3.1.41). Catalysed by 3-oxoacyl-[acyl-carrier-protein] synthase I: N6H18_00925, N6H18_10400, N6H18_10425, N6H18_10440; 3-oxoacyl-[acyl-carrier-protein] synthase II: fabF.
- 3-Oxotetradecanoyl-[acp] => (3R)-3-Hydroxytetradecanoyl-[acyl-carrier protein]. (3R)-3-Hydroxytetradecanoyl-[acyl-carrier protein] + NADP+ <=> 3-Oxotetradecanoyl-[acp] + NADPH + H+ (R04566, EC 1.1.1.100). Catalysed by 3-oxoacyl-[acyl-carrier protein] reductase: N6H18_08845, fabG, N6H18_12655.
- trans-Tetradec-2-enoyl-[acp] => Tetradecanoyl-[acp]. Tetradecanoyl-[acp] + NAD+ <=> trans-Tetradec-2-enoyl-[acp] + NADH + H+ (R04966, EC 1.3.1.9). Catalysed by enoyl-[acyl-carrier protein] reductase I: N6H18_09770.
- trans-Tetradec-2-enoyl-[acp] => Tetradecanoyl-[acp]. Tetradecanoyl-[acp] + NADP+ <=> trans-Tetradec-2-enoyl-[acp] + NADPH + H+ (R04967, EC 1.3.1.10). Catalysed by enoyl-[acyl-carrier protein] reductase I: N6H18_09770.
- Tetradecanoyl-[acp] + Malonyl-[acyl-carrier protein] => 3-Oxohexadecanoyl-[acp]. Tetradecanoyl-[acp] + Malonyl-[acyl-carrier protein] <=> 3-Oxohexadecanoyl-[acp] + CO2 + Acyl-carrier protein (R04968, EC 2.3.1.179, 2.3.1.41). Catalysed by 3-oxoacyl-[acyl-carrier-protein] synthase I: N6H18_00925, N6H18_10400, N6H18_10425, N6H18_10440; 3-oxoacyl-[acyl-carrier-protein] synthase II: fabF.
- 3-Oxohexadecanoyl-[acp] => (3R)-3-Hydroxypalmitoyl-[acyl-carrier protein]. (3R)-3-Hydroxypalmitoyl-[acyl-carrier protein] + NADP+ <=> 3-Oxohexadecanoyl-[acp] + NADPH + H+ (R04543, EC 1.1.1.100). Catalysed by 3-oxoacyl-[acyl-carrier protein] reductase: N6H18_08845, fabG, N6H18_12655.
- trans-Hexadec-2-enoyl-[acp] => Hexadecanoyl-[acp]. Hexadecanoyl-[acp] + NAD+ <=> trans-Hexadec-2-enoyl-[acp] + NADH + H+ (R04969, EC 1.3.1.9). Catalysed by enoyl-[acyl-carrier protein] reductase I: N6H18_09770.
- trans-Hexadec-2-enoyl-[acp] => Hexadecanoyl-[acp]. Hexadecanoyl-[acp] + NADP+ <=> trans-Hexadec-2-enoyl-[acp] + NADPH + H+ (R04970, EC 1.3.1.10). Catalysed by enoyl-[acyl-carrier protein] reductase I: N6H18_09770.
- (6Z,9Z,12Z,15Z,18Z,21Z)-Tetracosahexaenoyl-CoA => (2E,6Z,9Z,12Z,15Z,18Z,21Z)-Tetracosaheptaenoyl-CoA. (6Z,9Z,12Z,15Z,18Z,21Z)-Tetracosahexaenoyl-CoA + Oxygen <=> (2E,6Z,9Z,12Z,15Z,18Z,21Z)-Tetracosaheptaenoyl-CoA + Hydrogen peroxide (R07934, EC 1.3.3.6). Catalysed by acyl-CoA oxidase: N6H18_18185.
- (6Z,9Z,12Z,15Z,18Z)-Tetracosapentaenoyl-CoA => (2E,6Z,9Z,12Z,15Z,18Z)-Tetracosahexaenoyl-CoA. (6Z,9Z,12Z,15Z,18Z)-Tetracosapentaenoyl-CoA + Oxygen <=> (2E,6Z,9Z,12Z,15Z,18Z)-Tetracosahexaenoyl-CoA + Hydrogen peroxide (R07950, EC 1.3.3.6). Catalysed by acyl-CoA oxidase: N6H18_18185.
- Hexadecanoic acid => Palmitoyl-CoA. ATP + Hexadecanoic acid + CoA <=> AMP + Palmitoyl-CoA + Diphosphate (R01280, EC 6.2.1.3). Catalysed by long-chain-fatty-acid---CoA ligase: N6H18_02935, N6H18_04255.
- Hexadecanoyl-[acp] => 3-Oxostearoyl-[acp]. Hexadecanoyl-[acp] + Malonyl-[acyl-carrier protein] <=> 3-Oxostearoyl-[acp] + Acyl-carrier protein + CO2 (R07762, EC 2.3.1.179, 2.3.1.41). Catalysed by 3-oxoacyl-[acyl-carrier-protein] synthase I: N6H18_00925, N6H18_10400, N6H18_10425, N6H18_10440; 3-oxoacyl-[acyl-carrier-protein] synthase II: fabF.
- 3-Oxostearoyl-[acp] => (3R)-3-Hydroxyoctadecanoyl-[acyl-carrier protein]. 3-Oxostearoyl-[acp] + NADPH + H+ <=> (3R)-3-Hydroxyoctadecanoyl-[acyl-carrier protein] + NADP+ (R07763, EC 1.1.1.100). Catalysed by 3-oxoacyl-[acyl-carrier protein] reductase: N6H18_08845, fabG, N6H18_12655.
- (2E)-Octadecenoyl-[acp] => Octadecanoyl-[acyl-carrier protein]. (2E)-Octadecenoyl-[acp] + NADH + H+ <=> Octadecanoyl-[acyl-carrier protein] + NAD+ (R07765, EC 1.3.1.9). Catalysed by enoyl-[acyl-carrier protein] reductase I: N6H18_09770.
- Links Stearoyl-CoA and Oleoyl-CoA. Stearoyl-CoA + 2 Ferrocytochrome b5 + Oxygen + 2 H+ <=> Oleoyl-CoA + 2 Ferricytochrome b5 + 2 H2O (R02222, EC 1.14.19.1). Catalysed by stearoyl-CoA desaturase (Delta-9 desaturase): N6H18_05860, N6H18_18135.

Modules complete in this genome:
- beta-Oxidation, acyl-CoA synthesis (M00086)
- Fatty acid biosynthesis, initiation (M00082)
